MetaCyc:phylloquinol biosynthesis in an organism or community that the file does not name
Subsystem of Model Exported from COBRA Toolbox (emilpaulitz/PCM), a genome-scale metabolic model of an organism or community that the file does not name. It holds 3 reactions and 1 gene.

- [PR010401] Phytyl_diphosphate + 2-Carboxy-1,4-naphthoquinone => CO2, carbon dioxide + Diphosphate, Pyrophosphate + 2-Phytyl-1,4-naphthoquinone in the chloroplast. phytyl-diphosphate:2-carboxy-1,4-naphthoquinone phytyltransferase (EC 2.5.1.130), no gene assigned. Evidence and GPR from Uniprot or BRENDA
- NADPH + H+, proton + 2-Phytyl-1,4-naphthoquinone <=> NADP+ + Demethylphylloquinol in the chloroplast. NADPH:demethylphylloquinone oxidoreductase (EC 1.6.5.12), encoded by LOC115714294.
- S-Adenosylmethionine + Demethylphylloquinol <=> Adenosylhomocysteine + H+, proton + Phylloquinol in the chloroplast. S-adenosyl-L-methionine:2-phytyl-1,4-naphthoquinol C-methyltransferase (EC 2.1.1.329), no gene assigned.